Pyruvate metabolism in Gleimia coleocanis DSM 15436
Subsystem of 525245.3 (emmamglass/ProbioticsAndWomensHealth), a genome-scale metabolic model of Gleimia coleocanis DSM 15436. It holds 6 reactions and 9 genes.
The model file names no subsystems; reactions are grouped by the subsystem or pathway that their identifiers have in BiGG, VMH, KEGG or MetaCyc, so a group may be only a fragment of its pathway.
The model names genes by KEGG entries, such as capr:EQM14_13845. These are probably homologs, not this organism's own genes.

1. Glyoxalase Ii, EC 3.1.2.6
   (R)-S-Lactoylglutathione + H2O ⇌ GSH + D-Lactate + H+  (cytosol)
   Genes: capr:EQM14_13845 or mpd:MCP_1985 or soo:FBF35_05765

2. (R)-Lactate Hydro-Lyase, EC 4.2.1.130
   2-Oxopropanal + H2O → H+ + D-Lactate  (cytosol)
   Genes: amyc:CU254_23335

3. 'malic' enzyme, EC 1.1.1.38, 1.1.1.39
   NAD + L-Malate ⇌ NADH + CO2 + Pyruvate  (cytosol)
   Genes: soo:FBF35_06890

4. Ppdk, EC 2.7.9.1
   ATP + Phosphate + Pyruvate → PPi + AMP + Phosphoenolpyruvate + 2 H+  (cytosol)
   Genes: soo:FBF35_01435

5. NTP:pyruvate O2-phosphotransferase, EC 2.7.1.40
   NTP + Pyruvate ⇌ NDP + Phosphoenolpyruvate + H+  (cytosol)
   Genes: soo:FBF35_05625

6. Pyruvate Formate Lyase, EC 2.3.1.54
   CoA + Pyruvate ⇌ Acetyl-CoA + Formate  (cytosol)
   Genes: avu:BK816_04665 or arca:HC352_02225